One subsystem of Path2Models BMID000000140461, a genome-scale metabolic model of Kangiella koreensis (strain DSM 16069 / KCTC 12182 / SW-125): 25 reactions and 39 genes.
The model assigns no subsystems; reactions are grouped by the KEGG pathway of their KEGG reaction, so a group may be only a fragment of its pathway. Arrows are two-way because the pipeline did not curate directions.

1. D-fructose-1,6-bisphosphate D-glyceraldehyde-3-phosphate-lyase (glycerone-phosphate-forming), EC 4.1.2.13
   D-fructofuranose 1,6-bisphosphate(4-) <-> D-glyceraldehyde 3-phosphate + glycerone phosphate  (intracellular)
   Genes: Kkor_2480 or MetaCyc_GHCO_2531_MONOMER
   KEGG R01068, R01070

2. ATP:D-fructose-6-phosphate 1-phosphotransferase, EC 2.7.1.11
   H(+) + D-fructofuranose 1,6-bisphosphate(4-) + ADP <-> ATP + beta-D-fructofuranose 6-phosphate(2-)  (intracellular)
   Genes: Kkor_0601 or MetaCyc_GHCO_613_MONOMER
   KEGG R00756, R04779

3. D-Fructose-1,6-bisphosphate 1-phosphohydrolase, EC 3.1.3.11
   H2O + D-fructofuranose 1,6-bisphosphate(4-) <-> beta-D-fructofuranose 6-phosphate(2-) + phosphate  (intracellular)
   Genes: Kkor_0601
   KEGG R00762, R04780

4. (S)-malate:NAD+ oxidoreductase, EC 1.1.1.299, 1.1.1.37, 1.1.1.38
   H(+) + NADH(2-) + oxaloacetate <-> NAD(+) + (S)-malate  (intracellular)
   Genes: Kkor_2420 or MetaCyc_GHCO_1872_MONOMER
   KEGG R00342

5. 3-Phospho-D-glycerate:NAD+ 2-oxidoreductase, EC 1.1.1.95
   H(+) + NADH(2-) + 3-phospho-hydroxypyruvate <-> 3-phospho-D-glycerate + NAD(+)  (intracellular)
   Genes: Kkor_2479
   KEGG R01513

6. 2-Phospho-D-glycerate 2,3-phosphomutase, EC 5.4.2.1, 5.4.2.4
   3-phospho-D-glycerate <-> 2-phospho-D-glycerate  (intracellular)
   Genes: Kkor_2299 or MetaCyc_GHCO_1195_MONOMER or MetaCyc_GHCO_2348_MONOMER
   KEGG R01518

7. 2-phospho-D-glycerate hydro-lyase (phosphoenolpyruvate-forming), EC 4.2.1.11
   H2O + phosphoenolpyruvate <-> 2-phospho-D-glycerate  (intracellular)
   Genes: Kkor_0851 or MetaCyc_GHCO_867_MONOMER
   KEGG R00658

8. D-Glycerate:NAD+ 2-oxidoreductase, EC 1.1.1.26, 1.1.1.29, 1.1.1.79, 1.1.1.81
   H(+) + NADH(2-) + 3-hydroxypyruvate <-> D-glycerate + NAD(+)  (intracellular)
   Genes: Kkor_0180
   KEGG R01388

9. S-(hydroxymethyl)glutathione dehydrogenase, EC 1.-.-.-, 1.1.1.284
   H(+) + NADH(2-) + S-formylglutathionate(1-) <-> S-(hydroxymethyl)glutathione(1-) + NAD(+)  (intracellular)
   Genes: Kkor_2048
   KEGG R06983

10. S-(hydroxymethyl)glutathione synthase, EC 4.4.1.22
   formaldehyde + glutathione <-> S-(hydroxymethyl)glutathione(1-)  (intracellular)
   KEGG R06982

11. methanol:NAD+ oxidoreductase, EC 1.1.1.244
   H(+) + NADH(2-) + formaldehyde <-> methanol + NAD(+)  (intracellular)
   Genes: Kkor_0100 or Kkor_0157
   KEGG R00605

12. Methanol:oxygen oxidereductase, EC 1.1.3.13
   hydrogen peroxide + formaldehyde <-> methanol + dioxygen  (intracellular)
   Genes: Kkor_0100 or Kkor_0157
   KEGG R00608

13. methanol:ferricytochrome-c oxidoreductase, EC 1.1.2.7
   2 H(+) + 2 ferrocytochrome c + formaldehyde <-> methanol + 2 ferricytochrome c  (intracellular)
   Genes: Kkor_0100 or Kkor_0157
   KEGG R01146

14. 3-Phosphoserine:2-oxoglutarate aminotransferase, EC 2.6.1.52
   2-oxoglutarate + O-phospho-L-serine <-> 3-phospho-hydroxypyruvate + L-glutamate  (intracellular)
   Genes: Kkor_0893 or MetaCyc_GHCO_909_MONOMER
   KEGG R04173

15. O-phospho-L-serine phosphohydrolase, EC 3.1.3.2, 3.1.3.26, 3.1.3.3, 3.1.3.8
   H2O + O-phospho-L-serine <-> L-serine + phosphate  (intracellular)
   Genes: Kkor_2005 or MetaCyc_GHCO_2052_MONOMER
   KEGG R00582

16. 5,10-Methylenetetrahydrofolate:glycine hydroxymethyltransferase, EC 2.1.2.1
   (6R)-5,10-methylenetetrahydrofolate + H2O + glycine <-> L-serine + (6S)-5,6,7,8-tetrahydrofolate  (intracellular)
   Genes: Kkor_0469 or Kkor_2457 or MetaCyc_GHCO_481_MONOMER
   KEGG R00945

17. 5,10-methylenetetrahydromethanopterin:glycine hydroxymethyltransferase, EC 2.1.2.-, 2.1.2.1
   H2O + glycine + 5,10-methylenetetrahydromethanopterin(3-) <-> L-serine + 5,6,7,8-tetrahydromethanopterin(3-)  (intracellular)
   Genes: Kkor_0469
   KEGG R09099

18. L-Serine:glyoxylate aminotransferase, EC 2.6.1.45
   L-serine + glyoxylate <-> glycine + 3-hydroxypyruvate  (intracellular)
   Genes: Kkor_0469
   KEGG R00588

19. ATP:acetate phosphotransferase, EC 2.7.2.1, 2.7.2.15
   acetyl phosphate(2-) + ADP <-> acetate + ATP  (intracellular)
   Genes: Kkor_1315
   KEGG R00315

20. Acetate:CoA ligase (AMP-forming), EC 6.2.1.1
   diphosphate(3-) + AMP + acetyl-CoA(4-) <-> CoA + acetate + ATP  (intracellular)
   Genes: Kkor_0349 or Kkor_1563 or MetaCyc_GHCO_351_MONOMER
   KEGG R00235

21. S-Formylglutathione hydrolase, EC 3.1.2.12
   H2O + S-formylglutathionate(1-) <-> H(+) + formate + glutathione  (intracellular)
   Genes: Kkor_2047 or MetaCyc_GHCO_2095_MONOMER
   KEGG R00527

22. phosphate:oxaloacetate carboxy-lyase (adding phosphate;phosphoenolpyruvate-forming), EC 4.1.1.31
   H(+) + oxaloacetate + phosphate <-> CO(2) + H2O + phosphoenolpyruvate  (intracellular)
   Genes: Kkor_1676
   KEGG R00345

23. pyruvate:ferredoxin 2-oxidoreductase (CoA-acetylating), EC 1.2.7.-, 1.2.7.1
   H(+) + CO(2) + reduced ferredoxin + acetyl-CoA(4-) <-> CoA + oxidized ferredoxin + pyruvate  (intracellular)
   Genes: Kkor_0712 or Kkor_0713 or Kkor_0714 or Kkor_1491 or Kkor_1492 or Kkor_1493
   KEGG R01196

24. ATP:pyruvate,water phosphotransferase, EC 2.7.9.2
   H2O + pyruvate + ATP <-> 2 H(+) + AMP + phosphoenolpyruvate + phosphate  (intracellular)
   Genes: Kkor_1420 or Kkor_1559 or MetaCyc_GHCO_1448_MONOMER
   KEGG R00199

25. acetyl-CoA:phosphate acetyltransferase, EC 2.3.1.8
   CoA + acetyl phosphate(2-) <-> acetyl-CoA(4-) + phosphate  (intracellular)
   KEGG R00230

Genes: Kkor_2480, MetaCyc_GHCO_2531_MONOMER, Kkor_0851, MetaCyc_GHCO_867_MONOMER, Kkor_2299, MetaCyc_GHCO_1195_MONOMER, MetaCyc_GHCO_2348_MONOMER, Kkor_0601, MetaCyc_GHCO_613_MONOMER, Kkor_0349, Kkor_1563, MetaCyc_GHCO_351_MONOMER, Kkor_2420, MetaCyc_GHCO_1872_MONOMER, Kkor_2479, Kkor_0180, Kkor_0893, MetaCyc_GHCO_909_MONOMER, Kkor_2005, MetaCyc_GHCO_2052_MONOMER, Kkor_0469, Kkor_2457, MetaCyc_GHCO_481_MONOMER, Kkor_1315, Kkor_1420, Kkor_1559, MetaCyc_GHCO_1448_MONOMER, Kkor_2047, MetaCyc_GHCO_2095_MONOMER, Kkor_2048, Kkor_0100, Kkor_0157, Kkor_0712, Kkor_0713, Kkor_0714, Kkor_1491, Kkor_1492, Kkor_1493, Kkor_1676

Subsystem: Methane metabolism